Pyrimidine metabolism in Enterococcus faecium DO
Subsystem of KBase model GCF_000174395.2, a genome-scale metabolic model of Enterococcus faecium DO. It holds 51 reactions and 35 genes.
The model file names no subsystems; reactions are grouped by the subsystem or pathway that their identifiers have in BiGG, VMH, KEGG or MetaCyc, so a group may be only a fragment of its pathway.

1. ATP:CMP phosphotransferase, EC 2.7.4.14, 2.7.4.25
   ATP + CMP + H+ <-> ADP + CDP  (cytosol)
   Genes: HMPREF0351_11107

2. 2'-Deoxycytidine diphosphate:oxidized-thioredoxin 2'-oxidoreductase, EC 1.17.4.1
   CDP + trdrd -> H2O + dCDP + trdox  (cytosol)
   Genes: HMPREF0351_12378 and HMPREF0351_12379 and HMPREF0351_10659

3. ATP:dCDP phosphotransferase, EC 2.7.4.6
   ATP + dCDP <-> ADP + dCTP  (cytosol)
   Genes: HMPREF0351_10641

4. dCTP:cytidine 5'-phosphotransferase, EC 2.7.1.48
   dCTP + Cytidine <-> CMP + H+ + dCDP  (cytosol)
   Genes: HMPREF0351_10169

5. ATP:dCMP phosphotransferase, EC 2.7.4.14, 2.7.4.25
   ATP + H+ + dCMP <-> ADP + dCDP  (cytosol)
   Genes: HMPREF0351_11107

6. dCTP:uridine 5'-phosphotransferase, EC 2.7.1.48
   Uridine + dCTP <-> H+ + UMP + dCDP  (cytosol)
   Genes: HMPREF0351_10169

7. dATP:uridine 5'-phosphotransferase, EC 2.7.1.48
   dATP + Uridine <-> H+ + UMP + dADP  (cytosol)
   Genes: HMPREF0351_10169

8. dTTP:uridine 5'-phosphotransferase, EC 2.7.1.48
   Uridine + TTP <-> H+ + UMP + dTDP  (cytosol)
   Genes: HMPREF0351_10169

9. UTP:uridine 5'-phosphotransferase, EC 2.7.1.48
   UTP + Uridine <-> UDP + H+ + UMP  (cytosol)
   Genes: HMPREF0351_10169

10. dGTP:uridine 5'-phosphotransferase, EC 2.7.1.48
   dGTP + Uridine <-> H+ + UMP + dGDP  (cytosol)
   Genes: HMPREF0351_10169

11. GTP:uridine 5'-phosphotransferase, EC 2.7.1.48
   GTP + Uridine <-> GDP + H+ + UMP  (cytosol)
   Genes: HMPREF0351_10169

12. ATP:uridine 5'-phosphotransferase, EC 2.7.1.48
   ATP + Uridine <-> ADP + H+ + UMP  (cytosol)
   Genes: HMPREF0351_10169

13. dUTP:uridine 5'-phosphotransferase, EC 2.7.1.48
   Uridine + dUTP <-> H+ + UMP + dUDP  (cytosol)
   Genes: HMPREF0351_10169

14. ITP:uridine 5'-phosphotransferase, EC 2.7.1.48
   ITP + Uridine <-> H+ + IDP + UMP  (cytosol)
   Genes: HMPREF0351_10169

15. ITP:cytidine 5'-phosphotransferase, EC 2.7.1.48
   ITP + Cytidine <-> CMP + H+ + IDP  (cytosol)
   Genes: HMPREF0351_11107

16. ATP:UMP phosphotransferase, EC 2.7.4.14, 2.7.4.22, 2.7.4.4
   ATP + H+ + UMP -> ADP + UDP  (cytosol)

17. dUTP:cytidine 5'-phosphotransferase, EC 2.7.1.48
   dUTP + Cytidine <-> CMP + H+ + dUDP  (cytosol)
   Genes: HMPREF0351_10169

18. ATP:dUDP phosphotransferase, EC 2.7.4.6
   ATP + dUDP <-> ADP + dUTP  (cytosol)
   Genes: HMPREF0351_10641

19. dUTP nucleotidohydrolase, EC 3.6.1.19, 3.6.1.23
   H2O + dUTP -> PPi + 2 H+ + dUMP  (cytosol)
   Genes: HMPREF0351_12607

20. ATP:deoxyuridine 5'-phosphotransferase, EC 2.7.1.21
   ATP + Deoxyuridine <-> ADP + H+ + dUMP  (cytosol)
   Genes: HMPREF0351_12295 and HMPREF0351_10258

21. 5,10-Methylenetetrahydrofolate:dUMP C-methyltransferase, EC 2.1.1.45
   5-10-Methylenetetrahydrofolate + dUMP -> dTMP + Dihydrofolate  (cytosol)
   Genes: HMPREF0351_11122

22. ATP:thymidine 5'-phosphotransferase, EC 2.7.1.21
   ATP + Thymidine <-> ADP + H+ + dTMP  (cytosol)
   Genes: HMPREF0351_12295 and HMPREF0351_10258

23. ATP:dTMP phosphotransferase, EC 2.7.4.12, 2.7.4.13, 2.7.4.9
   ATP + H+ + dTMP <-> ADP + dTDP  (cytosol)
   Genes: HMPREF0351_10739

24. dTTP:cytidine 5'-phosphotransferase, EC 2.7.1.48
   TTP + Cytidine <-> CMP + H+ + dTDP  (cytosol)
   Genes: HMPREF0351_10169

25. ATP:dTDP phosphotransferase, EC 2.7.4.6
   ATP + dTDP <-> ADP + TTP  (cytosol)
   Genes: HMPREF0351_10641

26. dGTP:cytidine 5'-phosphotransferase, EC 2.7.1.48
   dGTP + Cytidine <-> CMP + H+ + dGDP  (cytosol)
   Genes: HMPREF0351_10169

27. dATP:cytidine 5'-phosphotransferase, EC 2.7.1.48
   dATP + Cytidine <-> CMP + H+ + dADP  (cytosol)
   Genes: HMPREF0351_10169

28. NADPH:oxidized-thioredoxin oxidoreductase, EC 1.6.4.5, 1.8.1.9
   NADPH + H+ + trdox <-> NADP + trdrd  (cytosol)
   Genes: HMPREF0351_12208 and HMPREF0351_11989

29. 2'-Deoxyuridine 5'-triphosphate:oxydized-thioredoxin 2'-oxidoreductase, EC 1.17.4.2
   CTP + trdrd -> H2O + dCTP + trdox  (cytosol)
   Genes: HMPREF0351_10747

30. 2'-Deoxyuridine 5'-triphosphate:oxydized-thioredoxin 2'-oxidoreductase, EC 1.17.4.2
   UTP + trdrd -> H2O + dUTP + trdox  (cytosol)
   Genes: HMPREF0351_10747

31. 2'-Deoxyuridine 5'-diphosphate:oxidized-thioredoxin 2'-oxidoreductase, EC 1.17.4.1
   UDP + trdrd -> H2O + dUDP + trdox  (cytosol)
   Genes: HMPREF0351_12378 and HMPREF0351_12379 and HMPREF0351_10659

32. ATP:CDP phosphotransferase, EC 2.7.4.6
   ATP + CDP <-> ADP + CTP  (cytosol)
   Genes: HMPREF0351_10641

33. UTP:ammonia ligase(ADP-forming), EC 6.3.4.2
   ATP + NH3 + UTP <-> ADP + Phosphate + CTP + 2 H+  (cytosol)
   Genes: HMPREF0351_10719

34. dCMP aminohydrolase, EC 3.5.4.12
   H2O + H+ + dCMP -> NH3 + dUMP  (cytosol)
   Genes: HMPREF0351_11245

35. Orotidine-5'-phosphate:diphosphate phospho-alpha-D-ribosyl-transferase, EC 2.4.2.10
   PRPP + Orotate -> PPi + H+ + Orotidylic acid  (cytosol)
   Genes: HMPREF0351_11357

36. orotidine-5'-phosphate carboxy-lyase (UMP-forming), EC 4.1.1.23
   H+ + Orotidylic acid -> CO2 + UMP  (cytosol)
   Genes: HMPREF0351_11356

37. (S)-Dihydroorotate amidohydrolase, EC 3.5.2.3
   H2O + S-Dihydroorotate <-> H+ + N-Carbamoyl-L-aspartate  (cytosol)
   Genes: HMPREF0351_11351

38. GTP:cytidine 5'-phosphotransferase, EC 2.7.1.-, 2.7.1.48
   GTP + Cytidine <-> GDP + CMP + H+  (cytosol)
   Genes: HMPREF0351_10169

39. hydrogen-carbonate:L-glutamine amido-ligase (ADP-forming, carbamate-phosphorylating), EC 6.3.5.5
   H2O + 2 ATP + L-Glutamine + H2CO3 -> 2 ADP + Phosphate + L-Glutamate + 2 H+ + Carbamoylphosphate  (cytosol)
   Genes: HMPREF0351_11353 and HMPREF0351_11352

40. Carbamoyl-phosphate:L-aspartate carbamoyltransferase, EC 2.1.3.2
   L-Aspartate + Carbamoylphosphate -> Phosphate + H+ + N-Carbamoyl-L-aspartate  (cytosol)
   Genes: HMPREF0351_11350

41. ATP:cytidine 5'-phosphotransferase, EC 2.7.1.-, 2.7.1.213, 2.7.1.48
   ATP + Cytidine <-> ADP + CMP + H+  (cytosol)
   Genes: HMPREF0351_10169

42. Deoxycytidine aminohydrolase, EC 3.5.4.14, 3.5.4.5
   H2O + H+ + Deoxycytidine -> NH3 + Deoxyuridine  (cytosol)
   Genes: HMPREF0351_10040

43. deoxyuridine:orthophosphate 2-deoxy-D-ribosyltransferase, EC 2.4.2.1, 2.4.2.23, 2.4.2.3
   Phosphate + Deoxyuridine <-> Uracil + deoxyribose-1-phosphate  (cytosol)
   Genes: (HMPREF0351_10046 and HMPREF0351_10047) or HMPREF0351_10038

44. uracil hydro-lyase (adding D-ribose 5-phosphate;pseudouridine-5'-phosphate-forming), EC 3.2.-.-, 4.2.1.70
   Uracil + ribose-5-phosphate -> H2O + Pseudouridine 5'-phosphate  (cytosol)
   Genes: (HMPREF0351_10088 and HMPREF0351_11666 and HMPREF0351_10319) or (HMPREF0351_12508 and HMPREF0351_10167 and HMPREF0351_11347 and HMPREF0351_11096)

45. UMP:diphosphate phospho-alpha-D-ribosyltransferase, EC 2.4.2.9
   Uracil + PRPP -> PPi + H+ + UMP  (cytosol)
   Genes: HMPREF0351_11348 and HMPREF0351_12286

46. Uridine:phosphate alpha-D-ribosyltransferase, EC 2.4.2.2, 2.4.2.3
   Phosphate + Uridine <-> Uracil + Ribose 1-phosphate  (cytosol)
   Genes: HMPREF0351_10038

47. Cytidine:orthophosphate alpha-D-ribosyltransferase, EC 2.4.2.2
   Phosphate + Cytidine <-> Cytosine + Ribose 1-phosphate  (cytosol)
   Genes: HMPREF0351_10038

48. Cytidine aminohydrolase, EC 3.5.4.5
   H2O + H+ + Cytidine -> NH3 + Uridine  (cytosol)
   Genes: HMPREF0351_10040

49. ATP:UDP phosphotransferase, EC 2.7.4.6
   ATP + UDP <-> ADP + UTP  (cytosol)
   Genes: HMPREF0351_10641

50. UTP:L-glutamine amido-ligase (ADP-forming), EC 6.3.4.2
   H2O + ATP + L-Glutamine + UTP -> ADP + Phosphate + L-Glutamate + CTP + 2 H+  (cytosol)
   Genes: HMPREF0351_10719

51. UTP:cytidine 5'-phosphotransferase, EC 2.7.1.48
   UTP + Cytidine <-> UDP + CMP + H+  (cytosol)
   Genes: HMPREF0351_10169

Genes: HMPREF0351_11107, HMPREF0351_10641, HMPREF0351_10169, HMPREF0351_10747, HMPREF0351_11356, HMPREF0351_11245, HMPREF0351_11357, HMPREF0351_11351, HMPREF0351_12295, HMPREF0351_10258, HMPREF0351_10088, HMPREF0351_11666, HMPREF0351_10319, HMPREF0351_12508, HMPREF0351_10167, HMPREF0351_11347, HMPREF0351_11096, HMPREF0351_11348, HMPREF0351_12286, HMPREF0351_10719, HMPREF0351_11350, HMPREF0351_11353, HMPREF0351_11352, HMPREF0351_10038, HMPREF0351_10040, HMPREF0351_12378, HMPREF0351_12379, HMPREF0351_10659, HMPREF0351_10046, HMPREF0351_10047, HMPREF0351_12607, HMPREF0351_10739, HMPREF0351_12208, HMPREF0351_11989, HMPREF0351_11122